AGORA2 Blautia nov ERR1204049: Phenylalanine metabolism
Organism: Blautia nov ERR1204049
10 reactions and 15 genes.

1. 3-deoxy-D-arabino-heptulosonate 7-phosphate synthetase (DDPA), EC 4.1.2.15
   D-Erythrose 4-phosphate + H2O + Phosphoenolpyruvate => 2-Dehydro-3-deoxy-D-arabino-heptonate 7-phosphate + phosphate  (cytosol)
   Genes: unknown genes and (ERR1204049.contigs.RAST.CDS.1079 or ERR1204049.contigs.RAST.CDS.294)

2. 3-dehydroquinate synthase (DHQS), EC 4.2.3.4
   2-Dehydro-3-deoxy-D-arabino-heptonate 7-phosphate => 3-Dehydroquinate + phosphate  (cytosol)
   Genes: ERR1204049.contigs.RAST.CDS.2667

3. 3-dehydroquinate dehydratase, irreversible (DHQTi), EC 4.2.1.10
   3-Dehydroquinate => 3-Dehydroshikimate + H2O  (cytosol)
   Genes: ERR1204049.contigs.RAST.CDS.3035

4. shikimate dehydrogenase (SHK3Dr), EC 1.1.1.25
   3-Dehydroshikimate + H+ + NADPH <=> NADP+ + Shikimate  (cytosol)
   Genes: ERR1204049.contigs.RAST.CDS.297 or (ERR1204049.contigs.RAST.CDS.3039 or ERR1204049.contigs.RAST.CDS.3042)

5. shikimate kinase (SHKK), EC 2.7.1.71
   ATP + Shikimate => ADP + H+ + Shikimate 5-phosphate  (cytosol)
   Genes: ERR1204049.contigs.RAST.CDS.610 or ERR1204049.contigs.RAST.CDS.3023 or ERR1204049.contigs.RAST.CDS.2342

6. 3-phosphoshikimate 1-carboxyvinyltransferase (PSCVT), EC 2.5.1.19
   Phosphoenolpyruvate + Shikimate 5-phosphate <=> 5-O-(1-Carboxyvinyl)-3-phosphoshikimate + phosphate  (cytosol)
   Genes: ERR1204049.contigs.RAST.CDS.2553

7. chorismate synthase (CHORS), EC 4.2.3.5
   5-O-(1-Carboxyvinyl)-3-phosphoshikimate => chorismate + phosphate  (cytosol)
   Genes: ERR1204049.contigs.RAST.CDS.2483

8. L-arogenate:2-oxoglutarate aminotransferase (LARGNAT), EC 2.6.1.57
   L-Arogenate + Oxaloacetate <=> L-aspartate + Prephenate  (cytosol)
   Genes: ERR1204049.contigs.RAST.CDS.2831

9. prephenate dehydratase (PPNDH), EC 4.2.1.51
   H+ + Prephenate => CO2 + H2O + keto-phenylpyruvate  (cytosol)
   Genes: ERR1204049.contigs.RAST.CDS.1974

10. Phenylalanine Transaminase (PHETA1), EC 2.6.1.1, 2.6.1.42, 2.6.1.5, 2.6.1.57, 2.6.1.58, 2.6.1.9
   2-Oxoglutarate + L-phenylalanine <=> L-glutamate + keto-phenylpyruvate  (cytosol)
   Genes: ERR1204049.contigs.RAST.CDS.2831 or (ERR1204049.contigs.RAST.CDS.3006 and unknown gene)